beta-Alanine metabolism in an organism or community that the file does not name
Subsystem of model_bp3 (SystemsBioinformatics/pub-data), a genome-scale metabolic model of an organism or community that the file does not name. It holds 9 reactions and 38 genes.

1. R02549 (4-Aminobutyraldehyde+NAD++H2O<=>4-Aminobutanoate+NADH+H+) (004969)
   4-Aminobutyraldehyde + NAD+ + H2O <-> 4-Aminobutanoate + NADH + H+  (C 00001)
   Genes: BP0360
   KEGG R02549

2. R02869 (S-Adenosylmethioninamine+Spermidine<=>5'-Methylthioadenosine+Spermine) (002884)
   S-Adenosylmethioninamine + Spermidine <-> Spermine + 5''-Methylthioadenosine  (C 00001)
   Genes: BP1657 or BP2060
   KEGG R02869

3. R00705 (3-Oxopropanoate+CoA+NAD+<=>Acetyl-CoA+CO2+NADH+H+) (010995)
   CoA + NAD+ + 3-Oxopropanoate <-> CO2 + Acetyl-CoA + NADH + H+  (C 00002)
   Genes: BP2417
   KEGG R00705

4. R03045 (3-Hydroxypropionyl-CoA<=>Propenoyl-CoA+H2O) (009989)
   3-Hydroxypropionyl-CoA <-> Propenoyl-CoA + H2O  (C 00001)
   Genes: BP0534 or BP0669 or BP3277 or BP0027 or BP0029 or BP1446 or BP3304 or BP0639 or BP3317 or BP1808 or BP2677 or BP2093 or BP3305 or BP0309 or BP0627 or BP3844 or BP1702 or BP0635 or BP2063 or BP1781 or BP3198 or BP1536 or BP0662 or BP2550 or BP1782 or BP0145
   KEGG R03045

5. R00489 (L-Aspartate<=>beta-Alanine+CO2) (007117)
   L-Aspartate <-> CO2 + beta-Alanine  (C 00002)
   Genes: BP1816
   KEGG R00489

6. R00907 (L-Alanine+3-Oxopropanoate<=>Pyruvate+beta-Alanine) (009311)
   L-Alanine + 3-Oxopropanoate <-> beta-Alanine + Pyruvate  (C 00002)
   Genes: BP3157
   KEGG R00907

7. R00904 (3-Aminopropanal+NAD++H2O<=>beta-Alanine+NADH+H+) (009306)
   NAD+ + 3-Aminopropanal + H2O <-> NADH + beta-Alanine + H+  (C 00002)
   Genes: BP2303 or BP0360 or BP0465 or BP0207
   KEGG R00904

8. R02473 (ATP+(R)-Pantoate+beta-Alanine<=>AMP+Diphosphate+Pantothenate) (000090)
   ATP + (R)-Pantoate + beta-Alanine <-> AMP + Pantothenate + Diphosphate  (C 00002)
   Genes: BP3821
   KEGG R02473

9. R00908 (beta-Alanine+2-Oxoglutarate<=>3-Oxopropanoate+L-Glutamate) (009313)
   2-Oxoglutarate + beta-Alanine <-> L-Glutamate + 3-Oxopropanoate  (C 00001)
   Genes: BP1977 or BP2298
   KEGG R00908